One subsystem of Mergem of Mus musculus translated to metanetx (mergem v1.1.0) (natJimenez/eukaryo_methods), a genome-scale metabolic model of an organism or community that the file does not name: 1757 reactions and 255 genes (part 10 of 11).
The model file names no subsystems; reactions are grouped by the subsystem or pathway that their identifiers have in BiGG, VMH, KEGG or MetaCyc, so a group may be only a fragment of its pathway.

- ATP [cytoplasm] + H2O [cytoplasm] + 1-Stearoylglycerophosphocholine [cytoplasm] → ADP [cytoplasm] + H+ [cytoplasm] + 1-Stearoylglycerophosphocholine [extracellular] + Orthophosphate [cytoplasm]. Transport of 1-Stearoylglycerophosphocholine, encoded by (100682535) or (100761226) or (100763292) or (100751265) or (100774607).
- ATP [cytoplasm] + H2O [cytoplasm] + 1-Didecanoylglycerophosphoethanolamine (C12:0 Pe) [cytoplasm] → ADP [cytoplasm] + H+ [cytoplasm] + 1-Didecanoylglycerophosphoethanolamine (C12:0 Pe) [extracellular] + Orthophosphate [cytoplasm]. Transport of 1-Didecanoylglycerophosphoethanolamine (C12:0 Pe), encoded by (100761170) or (100756336).
- ATP [cytoplasm] + H2O [cytoplasm] + 1-Tridecanoylglycerophosphoethanolamine (C13:0 Pe) [cytoplasm] → ADP [cytoplasm] + H+ [cytoplasm] + 1-Tridecanoylglycerophosphoethanolamine (C13:0 Pe) [extracellular] + Orthophosphate [cytoplasm]. Transport of 1-Tridecanoylglycerophosphoethanolamine (C13:0 Pe), encoded by (100761170) or (100756336).
- ATP [cytoplasm] + H2O [cytoplasm] + 1-Myristoylglycerophosphoethanolamine (C14:0 Pe) [cytoplasm] → ADP [cytoplasm] + H+ [cytoplasm] + 1-Myristoylglycerophosphoethanolamine (C14:0 Pe) [extracellular] + Orthophosphate [cytoplasm]. Transport of 1-Myristoylglycerophosphoethanolamine (C14:0 Pe), encoded by (100761170) or (100756336).
- ATP [cytoplasm] + H2O [cytoplasm] + 1-Pentadecanoylglycerophosphoethanolamine (C15:0 Pe) [cytoplasm] → ADP [cytoplasm] + H+ [cytoplasm] + 1-Pentadecanoylglycerophosphoethanolamine (C15:0 Pe) [extracellular] + Orthophosphate [cytoplasm]. Transport of 1-Pentadecanoylglycerophosphoethanolamine (C15:0 Pe), encoded by (100761170) or (100756336).
- ATP [cytoplasm] + H2O [cytoplasm] + 1-Hexadecenoylglycerophosphoethanolamine (C16:1 Pe, Delta 9) [cytoplasm] → ADP [cytoplasm] + H+ [cytoplasm] + 1-Hexadecenoylglycerophosphoethanolamine (C16:1 Pe, Delta 9) [extracellular] + Orthophosphate [cytoplasm]. Transport of 1-Hexadecenoylglycerophosphoethanolamine (C16:1 Pe, Delta 9), encoded by (100761170) or (100756336).
- ATP [cytoplasm] + H2O [cytoplasm] + 1-Heptadecanoylglycerophosphoethanolamine (C17:0 Pe) [cytoplasm] → ADP [cytoplasm] + H+ [cytoplasm] + 1-Heptadecanoylglycerophosphoethanolamine (C17:0 Pe) [extracellular] + Orthophosphate [cytoplasm]. Transport of 1-Heptadecanoylglycerophosphoethanolamine (C17:0 Pe), encoded by (100761170) or (100756336).
- ATP [cytoplasm] + H2O [cytoplasm] + 1-Eicosatrienoylglycerophosphoethanolamine (Delta 11, 14, 17), Lpe (20:3) [cytoplasm] → ADP [cytoplasm] + H+ [cytoplasm] + 1-Eicosatrienoylglycerophosphoethanolamine (Delta 11, 14, 17), Lpe (20:3) [extracellular] + Orthophosphate [cytoplasm]. 1-Eicosatrienoylglycerophosphoethanolamine (Delta 11, 14, 17), Lpe (20:3), encoded by (100761170) or (100756336).
- ATP [cytoplasm] + H2O [cytoplasm] + 1-Docosahexenoylglyceroethanolamine (Delta 4, 7, 10, 13, 16, 19), Lpe (22:6) [cytoplasm] → ADP [cytoplasm] + H+ [cytoplasm] + 1-Docosahexenoylglyceroethanolamine (Delta 4, 7, 10, 13, 16, 19), Lpe (22:6) [extracellular] + Orthophosphate [cytoplasm]. Transport of 1-Docosahexenoylglyceroethanolamine (Delta 4, 7, 10, 13, 16, 19), Lpe (22:6), encoded by (100761170) or (100756336).
- ATP [cytoplasm] + H2O [cytoplasm] + 2-Linoleoylglycerophosphoethanolamine [cytoplasm] → ADP [cytoplasm] + H+ [cytoplasm] + 2-Linoleoylglycerophosphoethanolamine [extracellular] + Orthophosphate [cytoplasm]. Transport of 2-Linoleoylglycerophosphoethanolamine, encoded by (100761170) or (100756336).
- ATP [cytoplasm] + H2O [cytoplasm] + 1-Arachidonoyl-Sn-Glycero-3-Phosphoethanolamine [cytoplasm] → ADP [cytoplasm] + H+ [cytoplasm] + 1-Arachidonoyl-Sn-Glycero-3-Phosphoethanolamine [extracellular] + Orthophosphate [cytoplasm]. Transport of 1-Arachidonoyl-Sn-Glycero-3-Phosphoethanolamine, encoded by (100761170) or (100756336).
- ATP [cytoplasm] + H2O [cytoplasm] + 1-Dihomo-Linolenoylglycerophosphoethanolamine (20:3, Delta 8, 11, 14) [cytoplasm] → ADP [cytoplasm] + H+ [cytoplasm] + 1-Dihomo-Linolenoylglycerophosphoethanolamine (20:3, Delta 8, 11, 14) [extracellular] + Orthophosphate [cytoplasm]. Transport of 1-Dihomo-Linolenoylglycerophosphoethanolamine (20:3, Delta 8, 11, 14), encoded by (100761170) or (100756336).
- ATP [cytoplasm] + H2O [cytoplasm] + 1-Linoleoylglycerophosphoethanolamine (Delta 9,12) [cytoplasm] → ADP [cytoplasm] + H+ [cytoplasm] + 1-Linoleoylglycerophosphoethanolamine (Delta 9,12) [extracellular] + Orthophosphate [cytoplasm]. Transport of 1-Linoleoylglycerophosphoethanolamine (Delta 9, 12), encoded by (100761170) or (100756336).
- ATP [cytoplasm] + H2O [cytoplasm] + 1-Palmitoylglycerophosphoethanolamine [cytoplasm] → ADP [cytoplasm] + H+ [cytoplasm] + 1-Palmitoylglycerophosphoethanolamine [extracellular] + Orthophosphate [cytoplasm]. Transport of 1-Palmitoylglycerophosphoethanolamine, encoded by (100761170) or (100756336).
- ATP [cytoplasm] + H2O [cytoplasm] + 1-Oleoylglycerophosphoethanolamine (Delta 9) [cytoplasm] → ADP [cytoplasm] + H+ [cytoplasm] + 1-Oleoylglycerophosphoethanolamine (Delta 9) [extracellular] + Orthophosphate [cytoplasm]. Transport of 1-Oleoylglycerophosphoethanolamine (Delta 9), encoded by (100761170) or (100756336).
- ATP [cytoplasm] + H2O [cytoplasm] + 1-Palmitoylglycerophosphocholine [cytoplasm] → ADP [cytoplasm] + H+ [cytoplasm] + 1-Palmitoylglycerophosphocholine [extracellular] + Orthophosphate [cytoplasm]. Transport of 1-Palmitoylglycerophosphocholine, encoded by (100682535) or (100761226) or (100763292) or (100751265) or (100774607).
- ATP [cytoplasm] + H2O [cytoplasm] + 1-Stearoylglycerophosphoethanolamine [cytoplasm] → ADP [cytoplasm] + H+ [cytoplasm] + 1-Stearoylglycerophosphoethanolamine [extracellular] + Orthophosphate [cytoplasm]. Transport of 1-Stearoylglycerophosphoethanolamine, encoded by (100761170) or (100756336).
- ATP [cytoplasm] + Digalactosylceramidesulfate [cytoplasm] + H2O [cytoplasm] → ADP [cytoplasm] + Digalactosylceramidesulfate [extracellular] + H+ [cytoplasm] + Orthophosphate [cytoplasm]. Extracellular Transport of Digalactosylceramidesulfate, Active Transport, encoded by (100682537) or (100689208).
- ATP [cytoplasm] + H2O [cytoplasm] + Sphingomyelin [cytoplasm] → ADP [cytoplasm] + H+ [cytoplasm] + Orthophosphate [cytoplasm] + Sphingomyelin [extracellular]. Extracellular Transport of Sphingomyeline, Active Transport, encoded by (100682537) or (100689208).
- ATP [cytoplasm] + H2O [cytoplasm] + Sm (D18:0/24:1), Sphingomyelin [cytoplasm] → ADP [cytoplasm] + H+ [cytoplasm] + Orthophosphate [cytoplasm] + Sm (D18:0/24:1), Sphingomyelin [extracellular]. Transport of Sphingomyelin (D18:0/24:1), Active Transport, encoded by (100682537) or (100689208).
- ATP [cytoplasm] + H2O [cytoplasm] + Sm (D18:1/14:0), Sphingomyelin [cytoplasm] → ADP [cytoplasm] + H+ [cytoplasm] + Orthophosphate [cytoplasm] + Sm (D18:1/14:0), Sphingomyelin [extracellular]. Transport of Sphingomyelin (D18:1/14:0), Active Transport, encoded by (100682537) or (100689208).
- ATP [cytoplasm] + H2O [cytoplasm] + Sm (D18:1/15:0), Sphingomyelin [cytoplasm] → ADP [cytoplasm] + H+ [cytoplasm] + Orthophosphate [cytoplasm] + Sm (D18:1/15:0), Sphingomyelin [extracellular]. Transport of Sphingomyelin (D18:1/15:0), Active Transport, encoded by (100682537) or (100689208).
- ATP [cytoplasm] + H2O [cytoplasm] + Sm (D18:1/16:0), Sphingomyelin [cytoplasm] → ADP [cytoplasm] + H+ [cytoplasm] + Orthophosphate [cytoplasm] + Sm (D18:1/16:0), Sphingomyelin [extracellular]. Transport of Sphingomyelin (D18:1/16:0), Active Transport, encoded by (100682537) or (100689208).
- ATP [cytoplasm] + H2O [cytoplasm] + Sm (D18:1/16:1), Sphingomyelin [cytoplasm] → ADP [cytoplasm] + H+ [cytoplasm] + Orthophosphate [cytoplasm] + Sm (D18:1/16:1), Sphingomyelin [extracellular]. Transport of Sphingomyelin (D18:1/16:1), Active Transport, encoded by (100682537) or (100689208).
- ATP [cytoplasm] + H2O [cytoplasm] + Sm (D18:1/17:0), Sphingomyelin [cytoplasm] → ADP [cytoplasm] + H+ [cytoplasm] + Orthophosphate [cytoplasm] + Sm (D18:1/17:0), Sphingomyelin [extracellular]. Transport of Sphingomyelin (D18:1/17:0), Active, encoded by (100682537) or (100689208).
- ATP [cytoplasm] + H2O [cytoplasm] + Sm (D18:1/18:0), Sphingomyelin [cytoplasm] → ADP [cytoplasm] + H+ [cytoplasm] + Orthophosphate [cytoplasm] + Sm (D18:1/18:0), Sphingomyelin [extracellular]. Transport of Sphingomyelin (D18:1/18:0), Active, encoded by (100682537) or (100689208).
- ATP [cytoplasm] + H2O [cytoplasm] + Sm (D18:1/18:1), Sphingomyelin [cytoplasm] → ADP [cytoplasm] + H+ [cytoplasm] + Orthophosphate [cytoplasm] + Sm (D18:1/18:1), Sphingomyelin [extracellular]. Transport of Sphingomyelin (D18:1/18:1), Active, encoded by (100682537) or (100689208).
- ATP [cytoplasm] + H2O [cytoplasm] + Sm (D18:1/20:0), Sphingomyelin [cytoplasm] → ADP [cytoplasm] + H+ [cytoplasm] + Orthophosphate [cytoplasm] + Sm (D18:1/20:0), Sphingomyelin [extracellular]. Transport of Sphingomyelin (D18:1/20:0), Active, encoded by (100682537) or (100689208).
- ATP [cytoplasm] + H2O [cytoplasm] + Sm (D18:1/20:1), Sphingomyelin [cytoplasm] → ADP [cytoplasm] + H+ [cytoplasm] + Orthophosphate [cytoplasm] + Sm (D18:1/20:1), Sphingomyelin [extracellular]. Transport of Sphingomyelin (D18:1/20:1), Active, encoded by (100682537) or (100689208).
- ATP [cytoplasm] + H2O [cytoplasm] + Sm (D18:1/21:0), Sphingomyelin [cytoplasm] → ADP [cytoplasm] + H+ [cytoplasm] + Orthophosphate [cytoplasm] + Sm (D18:1/21:0), Sphingomyelin [extracellular]. Transport of Sphingomyelin (D18:1/21:0), Active, encoded by (100682537) or (100689208).
- ATP [cytoplasm] + H2O [cytoplasm] + Sm (D18:1/22:0), Sphingomyelin [cytoplasm] → ADP [cytoplasm] + H+ [cytoplasm] + Orthophosphate [cytoplasm] + Sm (D18:1/22:0), Sphingomyelin [extracellular]. Transport of Sphingomyelin (D18:1/22:0), Active Transport, encoded by (100682537) or (100689208).
- ATP [cytoplasm] + H2O [cytoplasm] + Sm (D18:1/22:1), Sphingomyelin [cytoplasm] → ADP [cytoplasm] + H+ [cytoplasm] + Orthophosphate [cytoplasm] + Sm (D18:1/22:1), Sphingomyelin [extracellular]. Transport of Sphingomyelin (D18:1/22:1), Active, encoded by (100682537) or (100689208).
- ATP [cytoplasm] + H2O [cytoplasm] + Sm (D18:1/23:0), Sphingomyelin [cytoplasm] → ADP [cytoplasm] + H+ [cytoplasm] + Orthophosphate [cytoplasm] + Sm (D18:1/23:0), Sphingomyelin [extracellular]. Transport of Sphingomyelin (D18:1/23:0), Active, encoded by (100682537) or (100689208).
- ATP [cytoplasm] + H2O [cytoplasm] + Sm (D18:0/24:0), Sphingomyelin [cytoplasm] → ADP [cytoplasm] + H+ [cytoplasm] + Orthophosphate [cytoplasm] + Sm (D18:0/24:0), Sphingomyelin [extracellular]. Transport of Sphingomyelin (D18:0/24:0), Active Transport, encoded by (100682537) or (100689208).
- ATP [cytoplasm] + H2O [cytoplasm] + Sm (D18:0/25:0), Sphingomyelin [cytoplasm] → ADP [cytoplasm] + H+ [cytoplasm] + Orthophosphate [cytoplasm] + Sm (D18:0/25:0), Sphingomyelin [extracellular]. Transport of Sphingomyelin (D18:0/25:0), Active Transport, encoded by (100682537) or (100689208).
- Agmatine [cytoplasm] ⇌ Agmatine [extracellular]. Transport of Agmatinium into Extracellular Space, encoded by 100761164.
- Androst-4-Ene-3,17-Dione [cytoplasm] + ATP [cytoplasm] + H2O [cytoplasm] → ADP [cytoplasm] + Androst-4-Ene-3,17-Dione [extracellular] + H+ [cytoplasm] + Orthophosphate [cytoplasm]. Transport of Androst-4-Ene-3, 17-Dione, Extracellular, encoded by 100682537.
- ATP [cytoplasm] + 16Alpha-Hydroxydehydroepiandrosterone [cytoplasm] + H2O [cytoplasm] → ADP [cytoplasm] + 16Alpha-Hydroxydehydroepiandrosterone [extracellular] + H+ [cytoplasm] + Orthophosphate [cytoplasm]. Transport of 16Alpha-Hydroxydehydroepiandrosterone, Extracellular, encoded by 100682537.
- 3Alpha-Hydroxy-5Beta-Androstan-17-One [cytoplasm] + ATP [cytoplasm] + H2O [cytoplasm] → ADP [cytoplasm] + 3Alpha-Hydroxy-5Beta-Androstan-17-One [extracellular] + H+ [cytoplasm] + Orthophosphate [cytoplasm]. Transport of 3Alpha-Hydroxy-5Beta-Androstan-17-One, Extracellular, encoded by 100682537.
- 5Alpha-Androstane-3,17-Dione [cytoplasm] + ATP [cytoplasm] + H2O [cytoplasm] → ADP [cytoplasm] + 5Alpha-Androstane-3,17-Dione [extracellular] + H+ [cytoplasm] + Orthophosphate [cytoplasm]. Transport of 5Alpha-Androstane-3, 17-Dione, Extracellular, encoded by 100682537.
- 5Alpha-Androstane-3Alpha,17Beta-Diol [cytoplasm] + ATP [cytoplasm] + H2O [cytoplasm] → 5Alpha-Androstane-3Alpha,17Beta-Diol [extracellular] + ADP [cytoplasm] + H+ [cytoplasm] + Orthophosphate [cytoplasm]. Transport of 5Alpha-Androstane-3Alpha, 17Beta-Diol, Extracellular, encoded by 100682537.
- 2-Hydroxyestradiol [cytoplasm] + ATP [cytoplasm] + H2O [cytoplasm] → 2-Hydroxyestradiol [extracellular] + ADP [cytoplasm] + H+ [cytoplasm] + Orthophosphate [cytoplasm]. Transport of 2-Hydroxyestradiol-17Beta, Extracellular, encoded by 100682537.
- 2-Methoxyestrone [cytoplasm] + ATP [cytoplasm] + H2O [cytoplasm] → 2-Methoxyestrone [extracellular] + ADP [cytoplasm] + H+ [cytoplasm] + Orthophosphate [cytoplasm]. Transport of 2-Methoxyestrone, Extracellular, encoded by 100682537.
- 2-Methoxyestradiol-17Beta [cytoplasm] + ATP [cytoplasm] + H2O [cytoplasm] → 2-Methoxyestradiol-17Beta [extracellular] + ADP [cytoplasm] + H+ [cytoplasm] + Orthophosphate [cytoplasm]. Transport of 2-Methoxyestradiol-17Beta, Extracellular, encoded by 100682537.
- 21-Hydroxyallopregnanolone [cytoplasm] + ATP [cytoplasm] + H2O [cytoplasm] → 21-Hydroxyallopregnanolone [extracellular] + ADP [cytoplasm] + H+ [cytoplasm] + Orthophosphate [cytoplasm]. Transport of 21-Hydroxyallopregnanolone, Extracellular, encoded by 100682537.
- 11-Deoxycortisol [cytoplasm] + ATP [cytoplasm] + H2O [cytoplasm] → 11-Deoxycortisol [extracellular] + ADP [cytoplasm] + H+ [cytoplasm] + Orthophosphate [cytoplasm]. Transport of 11-Deoxycortisol, Extracellular, encoded by 100682537.
- 11-Deoxycorticosterone [cytoplasm] + ATP [cytoplasm] + H2O [cytoplasm] → 11-Deoxycorticosterone [extracellular] + ADP [cytoplasm] + H+ [cytoplasm] + Orthophosphate [cytoplasm]. Transport of 11-Deoxycorticosterone, Extracellular, encoded by 100682537.
- ATP [cytoplasm] + H2O [cytoplasm] + Pregnenolone [cytoplasm] → ADP [cytoplasm] + H+ [cytoplasm] + Orthophosphate [cytoplasm] + Pregnenolone [extracellular]. Transport of Pregnenolone, Extracellular, encoded by 100682537.
- Allopregnanolone [cytoplasm] + ATP [cytoplasm] + H2O [cytoplasm] → Allopregnanolone [extracellular] + ADP [cytoplasm] + H+ [cytoplasm] + Orthophosphate [cytoplasm]. Transport of Allopregnanolone, Extracellular, encoded by 100682537.
- 17Alpha-Hydroxyprogesterone [cytoplasm] + ATP [cytoplasm] + H2O [cytoplasm] → 17Alpha-Hydroxyprogesterone [extracellular] + ADP [cytoplasm] + H+ [cytoplasm] + Orthophosphate [cytoplasm]. Transport of 17Alpha-Hydroxyprogesterone, Extracellular, encoded by 100682537.
- 17Alpha-Hydroxypregnenolone [cytoplasm] + ATP [cytoplasm] + H2O [cytoplasm] → 17Alpha-Hydroxypregnenolone [extracellular] + ADP [cytoplasm] + H+ [cytoplasm] + Orthophosphate [cytoplasm]. Transport of 17Alpha-Hydroxypregnenolone, Extracellular, encoded by 100682537.
- 5Alpha-Pregnane-3,20-Dione [cytoplasm] + ATP [cytoplasm] + H2O [cytoplasm] → 5Alpha-Pregnane-3,20-Dione [extracellular] + ADP [cytoplasm] + H+ [cytoplasm] + Orthophosphate [cytoplasm]. Transport of 5Alpha-Pregnane-3, 20-Dione, Extracellular, encoded by 100682537.
- ATP [cytoplasm] + H2O [cytoplasm] + Pregnenolone Sulfate [cytoplasm] → ADP [cytoplasm] + H+ [cytoplasm] + Orthophosphate [cytoplasm] + Pregnenolone Sulfate [extracellular]. Transport of Pregnenolone Sulfate, Extracellular, encoded by 100682537.
- 17Alpha-Hydroxypregnenolone Sulfate [cytoplasm] + ATP [cytoplasm] + H2O [cytoplasm] → 17Alpha-Hydroxypregnenolone Sulfate [extracellular] + ADP [cytoplasm] + H+ [cytoplasm] + Orthophosphate [cytoplasm]. Transport of 17Alpha-Hydroxypregnenolone Sulfate, Extracellular, encoded by 100682537.
- 4-Hydroxy-2-Nonenal [cytoplasm] + ATP [cytoplasm] + H2O [cytoplasm] → 4-Hydroxy-2-Nonenal [extracellular] + ADP [cytoplasm] + H+ [cytoplasm] + Orthophosphate [cytoplasm]. Transport (ATP-Dependent) into Extracellular Space, encoded by 100689208.
- 2-Hydroxyphenylacetate [cytoplasm] + H+ [cytoplasm] ⇌ 2-Hydroxyphenylacetate [extracellular] + H+ [extracellular]. 2-Hydroxyphenylacetate Proton Symport, Cytosol, encoded by 100775004.
- N(8)-Acetylspermidine [cytoplasm] ⇌ N(8)-Acetylspermidine [extracellular]. N (8)-Acetylspermidinium Transport, Cytosol, encoded by 100763203.
- N(Tele)-Methylhistaminium [cytoplasm] ⇌ N(Tele)-Methylhistaminium [extracellular]. Facilitated Diffusion Through Uniport Oct1 into Extracellular Space, encoded by 100763775.
- N-Methylsalsolinol [cytoplasm] ⇌ N-Methylsalsolinol [extracellular]. Facilitated Diffusion Through Uniport Oct2 into Extracellular Space, encoded by 100761164.
- N-Methylsalsolinol [cytoplasm] + H+ [cytoplasm] ⇌ N-Methylsalsolinol [extracellular] + H+ [extracellular]. Transport by Pmat Transporter into Extracellular Space, encoded by 100758998.
- (-)-Salsolinol [cytoplasm] ⇌ (-)-Salsolinol [extracellular]. Facilitated Diffusion Through Uniport Oct2 into Extracellular Space, encoded by 100761164.
- 2-Oxobutanoate [extracellular] + H+ [extracellular] ⇌ 2-Oxobutanoate [cytoplasm] + H+ [cytoplasm]. Transport by Monocarboxylate Transporter-2 into Extracellular Space, encoded by 100768407.
- ATP [cytoplasm] + H2O [cytoplasm] + Protoporphyrin [cytoplasm] → ADP [cytoplasm] + H+ [cytoplasm] + Orthophosphate [cytoplasm] + Protoporphyrin [extracellular]. Transport by ABCg2 into Extracellular Space, encoded by 100761503.
- H+ [cytoplasm] + Tyramine [cytoplasm] ⇌ H+ [extracellular] + Tyramine [extracellular]. Tyraminium Proton Symport, Cytosol, encoded by 100758998.
- Tyramine [cytoplasm] ⇌ Tyramine [extracellular]. Tyraminium Transport, Cytosol, encoded by (100763203) or (100761164) or (100763775).
- H+ [cytoplasm] + Tryptamine [cytoplasm] ⇌ H+ [extracellular] + Tryptamine [extracellular]. Tryptaminium Transport, Cytosol, encoded by 100758998.
- Sodium [extracellular] + Selenomethionine [extracellular] → Sodium [cytoplasm] + Selenomethionine [cytoplasm]. Transport in via Sodium Symport into Extracellular Space, encoded by (100769511) or (100751194) or (100689188) or (100755796) or (100762288 and 100772257) or (100762288 and 100772552).
- 18R-Hydroxy-5Z,8Z,11Z,14Z,16E-Eicosapentaenoic Acid [cytoplasm] + ATP [cytoplasm] + H2O [cytoplasm] → 18R-Hydroxy-5Z,8Z,11Z,14Z,16E-Eicosapentaenoic Acid [extracellular] + ADP [cytoplasm] + H+ [cytoplasm] + Orthophosphate [cytoplasm]. Transport (ATP-Dependent) into Extracellular Space, encoded by (100766754) or (100689208).
- (+-)-5-Hydroxy-6E,8Z,11Z,14Z,17Z-Eicosapentaenoic Acid [cytoplasm] + ATP [cytoplasm] + H2O [cytoplasm] → (+-)-5-Hydroxy-6E,8Z,11Z,14Z,17Z-Eicosapentaenoic Acid [extracellular] + ADP [cytoplasm] + H+ [cytoplasm] + Orthophosphate [cytoplasm]. Transport (ATP-Dependent) into Extracellular Space, encoded by (100766754) or (100689208).
- 5,15-Dihydroxyeicosatetraenoic Acid [cytoplasm] + ATP [cytoplasm] + H2O [cytoplasm] → 5,15-Dihydroxyeicosatetraenoic Acid [extracellular] + ADP [cytoplasm] + H+ [cytoplasm] + Orthophosphate [cytoplasm]. Transport (ATP-Dependent) into Extracellular Space, encoded by (100766754) or (100689208).
- 15-Deoxy-Prostaglandin J2 [cytoplasm] + ATP [cytoplasm] + H2O [cytoplasm] → 15-Deoxy-Prostaglandin J2 [extracellular] + ADP [cytoplasm] + H+ [cytoplasm] + Orthophosphate [cytoplasm]. Transport (ATP-Dependent) into Extracellular Space, encoded by (100766754) or (100689208).
- 11-Dehydrothromboxane B2 [cytoplasm] + ATP [cytoplasm] + H2O [cytoplasm] → 11-Dehydrothromboxane B2 [extracellular] + ADP [cytoplasm] + H+ [cytoplasm] + Orthophosphate [cytoplasm]. Transport (ATP-Dependent) into Extracellular Space, encoded by (100766754) or (100689208).
- Quinonoid Dihydrobiopterin [extracellular] ⇌ Quinonoid Dihydrobiopterin [cytoplasm]. Transport by Ent1/Ent2 into Extracellular Space, encoded by (100761966) or (100754792).
- ATP [cytoplasm] + H2O [cytoplasm] + Sphingosine 1-Phosphate [cytoplasm] → ADP [cytoplasm] + H+ [cytoplasm] + Orthophosphate [cytoplasm] + Sphingosine 1-Phosphate [extracellular]. Export Mediated by ATP Binding Cassette (ABC) Transporters, encoded by (100689208) or (100761226).
- Trimethylenediaminium [cytoplasm] ⇌ Trimethylenediaminium [extracellular]. Facilitated Diffusion Through Uniport Octs Transporters into Extracellular Space, encoded by (100763203) or (100761164) or (100763775).
- Trans-Hexadec-2-Enoyl Carnitine [extracellular] + Sodium [extracellular] → Trans-Hexadec-2-Enoyl Carnitine [cytoplasm] + Sodium [cytoplasm]. Uptake via Octn2 Transporter into Extracellular Space, encoded by (100755796) or (100763902).
- (3,4-Dihydroxyphenyl)Acetate [cytoplasm] ⇌ (3,4-Dihydroxyphenyl)Acetate [extracellular]. (3, 4-Dihydroxyphenyl)Acetate (Dopac) Transport, Cytosol, encoded by (100756399) or (100755815).
- 3,4-Dihydroxymandelate [cytoplasm] ⇌ 3,4-Dihydroxymandelate [extracellular]. 3, 4-Dihydroxymandelate Transport, Cytosol, encoded by (100756399) or (100755815).
- 5-Methoxytryptophol [cytoplasm] ⇌ 5-Methoxytryptophol [extracellular]. 5-Methoxytryptophol Transport, Cytosol, encoded by (100756399) or (100755815).
- Calcitriol [extracellular] → Calcitriol [cytoplasm]. Transport As Vitamin D, encoded by (100736552) or (100765055) or (100763971).
- ATP [cytoplasm] + Dopamine-4-O-Glucuronide [cytoplasm] + H2O [cytoplasm] → ADP [cytoplasm] + Dopamine-4-O-Glucuronide [extracellular] + H+ [cytoplasm] + Orthophosphate [cytoplasm]. Dopamine 4-O-Glucuronide Transport, encoded by 100689208.
- ATP [cytoplasm] + Dopamine-3-O-Glucuronide [cytoplasm] + H2O [cytoplasm] → ADP [cytoplasm] + Dopamine-3-O-Glucuronide [extracellular] + H+ [cytoplasm] + Orthophosphate [cytoplasm]. Dopamine 3-O-Glucuronide Transport, encoded by 100689208.
- 5-S-Glutathionyl-L-Dopa [cytoplasm] + ATP [cytoplasm] + H2O [cytoplasm] → 5-S-Glutathionyl-L-Dopa [extracellular] + ADP [cytoplasm] + H+ [cytoplasm] + Orthophosphate [cytoplasm]. Transport of 5-S-Glutathionyl-L-Dopa, encoded by (100756078) or (100689208).
- 5-S-Glutathionyl-Dopamine [cytoplasm] + ATP [cytoplasm] + H2O [cytoplasm] → 5-S-Glutathionyl-Dopamine [extracellular] + ADP [cytoplasm] + H+ [cytoplasm] + Orthophosphate [cytoplasm]. Transport of 5-S-Glutathionyl-Dopamine, encoded by (100756078) or (100689208).
- 1,2-Diacylglycerol-VLDL-Pool + H2O → 1-Acylglycerol-VLDL-Pool + Fatty-Acid-VLDL-Pool in the extracellular. Lipoprotein Lipase, encoded by 100689191.
- Cholesterol Ester [extracellular] → Cholesterol Ester [lysosome]. HMR 0019, encoded by 100736552.
- Valeric Acid [extracellular] ⇌ Valeric Acid [cytoplasm]. HMR 0164, encoded by (100774029) or (100761139) or (100774950) or (100765055) or (100752129) or (100754164) or (100769104) or (100752143) or (100762553) or (100765865) or (100767370) or (100760812) or (100761683) or (100761969).
- Caproic Acid [extracellular] ⇌ Caproic Acid [cytoplasm]. HMR 0167, encoded by (100774029) or (100761139) or (100774950) or (100765055) or (100752129) or (100754164) or (100769104) or (100752143) or (100762553) or (100765865) or (100767370) or (100760812) or (100761683) or (100761969).
- Heptylic Acid [extracellular] ⇌ Heptylic Acid [cytoplasm]. HMR 0170, encoded by (100774029) or (100761139) or (100774950) or (100765055) or (100752129) or (100754164) or (100769104) or (100752143) or (100762553) or (100765865) or (100767370) or (100760812) or (100761683) or (100761969).
- Nonanoic Acid [extracellular] ⇌ Nonanoic Acid [cytoplasm]. HMR 0176, encoded by (100774029) or (100761139) or (100774950) or (100765055) or (100752129) or (100754164) or (100769104) or (100752143) or (100762553) or (100765865) or (100767370) or (100760812) or (100761683) or (100761969).
- Undecylic Acid [extracellular] ⇌ Undecylic Acid [cytoplasm]. HMR 0183, encoded by (100774029) or (100761139) or (100774950) or (100765055) or (100752129) or (100754164) or (100769104) or (100752143) or (100762553) or (100765865) or (100767370) or (100760812) or (100761683) or (100761969).
- ATP [cytoplasm] + H2O [cytoplasm] + Pentadecanoic Acid [cytoplasm] → ADP [cytoplasm] + H+ [cytoplasm] + Orthophosphate [cytoplasm] + Pentadecanoic Acid [extracellular]. HMR 0215, encoded by 100761226.
- ATP [cytoplasm] + H2O [cytoplasm] + Margaric Acid [cytoplasm] → ADP [cytoplasm] + H+ [cytoplasm] + Margaric Acid [extracellular] + Orthophosphate [cytoplasm]. HMR 0239, encoded by 100761226.
- ATP [cytoplasm] + H2O [cytoplasm] + Vaccenic Acid [cytoplasm] → ADP [cytoplasm] + H+ [cytoplasm] + Orthophosphate [cytoplasm] + Vaccenic Acid [extracellular]. HMR 0261, encoded by 100761226.
- ATP [cytoplasm] + H2O [cytoplasm] + Linoelaidic Acid (All Trans C18:2) [cytoplasm] → ADP [cytoplasm] + H+ [cytoplasm] + Linoelaidic Acid (All Trans C18:2) [extracellular] + Orthophosphate [cytoplasm]. HMR 0277, encoded by 100761226.
- Arachidic Acid [cytoplasm] + ATP [cytoplasm] + H2O [cytoplasm] → ADP [cytoplasm] + Arachidic Acid [extracellular] + H+ [cytoplasm] + Orthophosphate [cytoplasm]. HMR 0287, encoded by 100761226.
- 11-Cis-Eicosenoate [extracellular] → 11-Cis-Eicosenoate [cytoplasm]. HMR 0292, encoded by (100774029) or (100761139) or (100774950) or (100765055) or (100752129) or (100754164) or (100769104) or (100752143) or (100762553) or (100765865) or (100767370) or (100760812) or (100761683) or (100761969).
- ATP [cytoplasm] + Docosanoic Acid [cytoplasm] + H2O [cytoplasm] → ADP [cytoplasm] + Docosanoic Acid [extracellular] + H+ [cytoplasm] + Orthophosphate [cytoplasm]. HMR 0317, encoded by 100761226.
- ATP [cytoplasm] + 13-Docosenoate [cytoplasm] + H2O [cytoplasm] → ADP [cytoplasm] + 13-Docosenoate [extracellular] + H+ [cytoplasm] + Orthophosphate [cytoplasm]. HMR 0321, encoded by 100761226.
- ATP [cytoplasm] + H2O [cytoplasm] + Cerotic Acid [cytoplasm] → ADP [cytoplasm] + H+ [cytoplasm] + Cerotic Acid [extracellular] + Orthophosphate [cytoplasm]. HMR 0343, encoded by 100761226.
- ATP [cytoplasm] + Omega-3-Arachidonic Acid [cytoplasm] + H2O [cytoplasm] → ADP [cytoplasm] + Omega-3-Arachidonic Acid [extracellular] + H+ [cytoplasm] + Orthophosphate [cytoplasm]. HMR 0359, encoded by 100761226.
- ATP [cytoplasm] + H2O [cytoplasm] + Timnodonic Acid C20:5, N-3 [cytoplasm] → ADP [cytoplasm] + H+ [cytoplasm] + Orthophosphate [cytoplasm] + Timnodonic Acid C20:5, N-3 [extracellular]. HMR 0363, encoded by 100761226.
- ATP [cytoplasm] + Docosapentaenoic Acid [cytoplasm] + H2O [cytoplasm] → ADP [cytoplasm] + Docosapentaenoic Acid [extracellular] + H+ [cytoplasm] + Orthophosphate [cytoplasm]. HMR 0367, encoded by 100761226.
- ATP [cytoplasm] + H2O [cytoplasm] + 9Z,12Z,15Z,18Z,21Z-Tetracosapentaenoic Acid [cytoplasm] → ADP [cytoplasm] + H+ [cytoplasm] + Orthophosphate [cytoplasm] + 9Z,12Z,15Z,18Z,21Z-Tetracosapentaenoic Acid [extracellular]. HMR 0371, encoded by 100761226.
- ATP [cytoplasm] + H2O [cytoplasm] + 6Z,9Z,12Z,15Z,18Z,21Z-Tetracosahexaenoic Acid [cytoplasm] → ADP [cytoplasm] + H+ [cytoplasm] + Orthophosphate [cytoplasm] + 6Z,9Z,12Z,15Z,18Z,21Z-Tetracosahexaenoic Acid [extracellular]. HMR 0375, encoded by 100761226.
- Adrenic Acid [cytoplasm] + ATP [cytoplasm] + H2O [cytoplasm] → ADP [cytoplasm] + Adrenic Acid [extracellular] + H+ [cytoplasm] + Orthophosphate [cytoplasm]. HMR 0415, encoded by 100761226.
- ATP [cytoplasm] + H2O [cytoplasm] + 9Z,12Z,15Z,18Z-Tetracosatetraenoic Acid [cytoplasm] → ADP [cytoplasm] + H+ [cytoplasm] + Orthophosphate [cytoplasm] + 9Z,12Z,15Z,18Z-Tetracosatetraenoic Acid [extracellular]. HMR 0419, encoded by 100761226.
- ATP [cytoplasm] + H2O [cytoplasm] + 6Z,9Z,12Z,15Z,18Z-Tetracosapentaenoic Acid [cytoplasm] → ADP [cytoplasm] + H+ [cytoplasm] + Orthophosphate [cytoplasm] + 6Z,9Z,12Z,15Z,18Z-Tetracosapentaenoic Acid [extracellular]. HMR 0423, encoded by 100761226.
- ATP [cytoplasm] + (4Z,7Z,10Z,13Z,16Z)-Docosa-4,7,10,13,16-Pentaenoic Acid [cytoplasm] + H2O [cytoplasm] → ADP [cytoplasm] + (4Z,7Z,10Z,13Z,16Z)-Docosa-4,7,10,13,16-Pentaenoic Acid [extracellular] + H+ [cytoplasm] + Orthophosphate [cytoplasm]. HMR 0427, encoded by 100761226.
- D-Glucosyl-N-Acylsphingosine [cytoplasm] ⇌ D-Glucosyl-N-Acylsphingosine [extracellular]. HMR 0770, encoded by 100757510.
- ATP [endoplasmic_reticulum] + Mono(Glucosyluronic Acid)Bilirubin [endoplasmic_reticulum] + H2O [endoplasmic_reticulum] → ADP [endoplasmic_reticulum] + Mono(Glucosyluronic Acid)Bilirubin [extracellular] + H+ [endoplasmic_reticulum] + Orthophosphate [endoplasmic_reticulum]. HMR 1897, encoded by (100689220) or (100689208).
- 3 Sodium [extracellular] + Succinate [extracellular] → 3 Sodium [cytoplasm] + Succinate [cytoplasm]. Succinate transport via sodium symport, encoded by 100750672.
- Citrate [extracellular] + 3 Sodium [extracellular] → Citrate [cytoplasm] + 3 Sodium [cytoplasm]. Citrate transport via sodium symport (1:3), encoded by (100760403) or (100750672).
- Deoxyguanosine [extracellular] + 2 Sodium [extracellular] → Deoxyguanosine [cytoplasm] + 2 Sodium [cytoplasm]. HMR 6359, encoded by 100758335.
- Deoxyuridine [extracellular] + 2 Sodium [extracellular] → Deoxyuridine [cytoplasm] + 2 Sodium [cytoplasm]. HMR 6362, encoded by 100758335.
- 2-Deoxyadenosine [extracellular] + 2 Sodium [extracellular] → 2-Deoxyadenosine [cytoplasm] + 2 Sodium [cytoplasm]. HMR 6363, encoded by 100758335.
- Deoxycytidine [extracellular] + 2 Sodium [extracellular] → Deoxycytidine [cytoplasm] + 2 Sodium [cytoplasm]. HMR 6364, encoded by 100758335.
- Deoxyinosine [extracellular] + 2 Sodium [extracellular] → Deoxyinosine [cytoplasm] + 2 Sodium [cytoplasm]. HMR 6365, encoded by 100758335.
- D-Galactose [extracellular] + 2 Sodium [extracellular] → D-Galactose [cytoplasm] + 2 Sodium [cytoplasm]. Galactose transport via sodium symport, encoded by 100767281.
- D-Glucose [extracellular] + 2 Sodium [extracellular] → D-Glucose [cytoplasm] + 2 Sodium [cytoplasm]. Glucose transport via sodium symport, encoded by 100767281.
- D-Serine [extracellular] → D-Serine [cytoplasm]. HMR 9191, encoded by (100769905) or (100689315).
- 2 Sodium [extracellular] + (R)-Pantothenate [extracellular] → 2 Sodium [cytoplasm] + (R)-Pantothenate [cytoplasm]. Pantothenate sodium symporter  II, encoded by 100765026.
- Lipoate [extracellular] + 2 Sodium [extracellular] → Lipoate [cytoplasm] + 2 Sodium [cytoplasm]. HMR 9608, encoded by 100765026.
- Biotin [extracellular] + 2 Sodium [extracellular] → Biotin [cytoplasm] + 2 Sodium [cytoplasm]. HMR 9609, encoded by 100765026.
- Creatinine [extracellular] + H+ [extracellular] → Creatinine [cytoplasm] + H+ [cytoplasm]. HMR 9619, encoded by 100774248.
- Sulfotaurolithocholate [extracellular] + Sodium [extracellular] → Sulfotaurolithocholate [cytoplasm] + Sodium [cytoplasm]. HMR 9621, encoded by 100759194.
- ATP [cytoplasm] + Cholic acid-24glucuronide, CA-24G [cytoplasm] + H2O [cytoplasm] → ADP [cytoplasm] + Cholic acid-24glucuronide, CA-24G [extracellular] + H+ [cytoplasm] + Orthophosphate [cytoplasm]. Glucuronidated bile acid excretion (CA-24G), encoded by (100767558) or (100689220) or (100761503).
- ATP [cytoplasm] + Chenodeoxycholic acid-24glucuronide, CDCA-24G [cytoplasm] + H2O [cytoplasm] → ADP [cytoplasm] + Chenodeoxycholic acid-24glucuronide, CDCA-24G [extracellular] + H+ [cytoplasm] + Orthophosphate [cytoplasm]. Glucuronidated bile acid excretion (CDCA-24G), encoded by (100767558) or (100762480) or (100689220) or (100761503).
- ATP [cytoplasm] + Chenodeoxycholic acid-3glucuronide, CDCA-3G [cytoplasm] + H2O [cytoplasm] → ADP [cytoplasm] + Chenodeoxycholic acid-3glucuronide, CDCA-3G [extracellular] + H+ [cytoplasm] + Orthophosphate [cytoplasm]. Glucuronidated bile acid excretion (CDCA-3G), encoded by (100767558) or (100762480) or (100689220) or (100761503).
- ATP [cytoplasm] + Deoxycholic acid-24glucuronide, CDA-24G [cytoplasm] + H2O [cytoplasm] → ADP [cytoplasm] + Deoxycholic acid-24glucuronide, CDA-24G [extracellular] + H+ [cytoplasm] + Orthophosphate [cytoplasm]. Glucuronidated bile acid excretion (DCA-24g), encoded by (100767558) or (100762480) or (100689220) or (100761503).
- ATP [cytoplasm] + Deoxycholic acid-3glucuronide, CDA-3G [cytoplasm] + H2O [cytoplasm] → ADP [cytoplasm] + Deoxycholic acid-3glucuronide, CDA-3G [extracellular] + H+ [cytoplasm] + Orthophosphate [cytoplasm]. Glucuronidated bile acid excretion (DCA-3G), encoded by (100767558) or (100762480) or (100689220) or (100761503).
- ATP [cytoplasm] + H2O [cytoplasm] + Hyocholic acid-24glucuronide, HCA-24G [cytoplasm] → ADP [cytoplasm] + H+ [cytoplasm] + Hyocholic acid-24glucuronide, HCA-24G [extracellular] + Orthophosphate [cytoplasm]. Glucuronidated bile acid excretion (HCA-24G), encoded by (100767558) or (100762480) or (100689220) or (100761503).
- ATP [cytoplasm] + H2O [cytoplasm] + Hyocholic acid-6glucuronide, HCA-6G [cytoplasm] → ADP [cytoplasm] + H+ [cytoplasm] + Hyocholic acid-6glucuronide, HCA-6G [extracellular] + Orthophosphate [cytoplasm]. Glucuronidated bile acid excretion (HCA-6G), encoded by (100767558) or (100762480) or (100689220) or (100761503).
- ATP [cytoplasm] + H2O [cytoplasm] + Hyodeoxycholic acid-24glucuronide, HDCA-24G [cytoplasm] → ADP [cytoplasm] + H+ [cytoplasm] + Hyodeoxycholic acid-24glucuronide, HDCA-24G [extracellular] + Orthophosphate [cytoplasm]. Glucuronidated bile acid excretion (HDCA-24G), encoded by (100767558) or (100762480) or (100689220) or (100761503).
- ATP [cytoplasm] + H2O [cytoplasm] + Hyodeoxycholic acid-6glucuronide, HDCA-6G [cytoplasm] → ADP [cytoplasm] + H+ [cytoplasm] + Hyodeoxycholic acid-6glucuronide, HDCA-6G [extracellular] + Orthophosphate [cytoplasm]. Glucuronidated bile acid excretion (HDCA-6G), encoded by (100767558) or (100762480) or (100689220) or (100761503).
- ATP [cytoplasm] + H2O [cytoplasm] + Lithocholic acid-24glucuronide, CDCA-24G [cytoplasm] → ADP [cytoplasm] + H+ [cytoplasm] + Lithocholic acid-24glucuronide, CDCA-24G [extracellular] + Orthophosphate [cytoplasm]. Glucuronidated bile acid excretion (LCA-24G), encoded by (100767558) or (100762480) or (100689220) or (100761503).
- ATP [cytoplasm] + H2O [cytoplasm] + Lithocholic acid-3glucuronide, CDCA-3G [cytoplasm] → ADP [cytoplasm] + H+ [cytoplasm] + Lithocholic acid-3glucuronide, CDCA-3G [extracellular] + Orthophosphate [cytoplasm]. Glucuronidated bile acid excretion (LCA-3G), encoded by (100767558) or (100762480) or (100689220) or (100761503).
- Acetylcholine [cytoplasm] + ATP [cytoplasm] + H2O [cytoplasm] → Acetylcholine [extracellular] + ADP [cytoplasm] + H+ [cytoplasm] + Orthophosphate [cytoplasm]. Acetylcholine Secretion via Secretory Vesicle (ATP Driven), encoded by 100770013.
- Acetylcholine [extracellular] ⇌ Acetylcholine [cytoplasm]. Major Facilitator(MFS) TCDB:2.A.1.19.1, encoded by 100763203.
- Creatine [extracellular] + 2 Sodium [extracellular] ⇌ Creatine [cytoplasm] + 2 Sodium [cytoplasm]. CREATt4 LPAREN 2 RPAREN r, encoded by 100752334.
- Creatine [cytoplasm] ⇌ Creatine [extracellular]. Neurotransmitter:Sodium Symporter (NSS) TCDB:2.A.22.3.4, encoded by 100752334.
- Dihomo-Gamma-Linolenate [extracellular] ⇌ Dihomo-Gamma-Linolenate [cytoplasm]. Fatty acid transport via diffusion, encoded by 100765567.
- ATP [cytoplasm] + Dihomo-Gamma-Linolenate [cytoplasm] + H2O [cytoplasm] → ADP [cytoplasm] + Dihomo-Gamma-Linolenate [extracellular] + H+ [cytoplasm] + Orthophosphate [cytoplasm]. ATP-binding Cassette (ABC) TCDB:3.A.1.211.1, encoded by 100761226.
- Dopamine [extracellular] + 2 Sodium [extracellular] ⇌ Dopamine [cytoplasm] + 2 Sodium [cytoplasm]. DOPAt4 LPAREN 2 RPAREN r, encoded by (100773003) or (100774258).

Subsystem: Transport, extracellular